Pyruvate metabolism in Arsenophonus endosymbiont str Hangzhou of Nilaparvata lugens
Subsystem of EMBL GEMs Arsenophonus endosymbiont str Hangzhou of Nilaparvata lugens, a genome-scale metabolic model of Arsenophonus endosymbiont str Hangzhou of Nilaparvata lugens. It holds 14 reactions and 13 genes.
The model file names no subsystems; reactions are grouped by the subsystem or pathway that their identifiers have in BiGG, VMH, KEGG or MetaCyc, so a group may be only a fragment of its pathway.

- Acetate + ATP <-> Acetyl phosphate + ADP in the cytosol. Acetate kinase (EC 2.7.2.15), encoded by WP_032114685.1.
- Acetyl-CoA + Phosphate <-> Acetyl phosphate + CoA in the cytosol. Phosphotransacetylase (EC 2.3.1.8), encoded by WP_032114686.1.
- Acetate + ATP + CoA -> Acetyl-CoA + AMP + Diphosphate in the cytosol. Acetyl-CoA synthetase (EC 6.2.1.1), encoded by WP_032115747.1.
- Acetaldehyde + CoA + NAD+ <-> Acetyl-CoA + H+ + NADH in the cytosol. Acetaldehyde dehydrogenase (acetylating) (EC 1.2.1.10), encoded by WP_032114982.1.
- Acetyl-CoA + 2 H+ + 2 NADH -> CoA + Ethanol + 2 NAD+ in the cytosol. Acetaldehyde dehydrogenase, encoded by WP_032114982.1.
- Ethanol + NAD+ <-> Acetaldehyde + H+ + NADH in the cytosol. Alcohol dehydrogenase (ethanol) (EC 1.1.1.71), encoded by WP_032114982.1 or WP_052044947.1.
- Acetaldehyde + H+ + NADH -> Ethanol + NAD+ in the cytosol. Alcohol dehydrogenase  reverse rxn  acetaldehyde   ethanol (EC 1.1.1.71), encoded by WP_052044947.1.
- Acetol + H+ + NADPH -> (S)-Propane-1,2-diol + NADP+ in the cytosol. Aldose reductase (acetol), no gene assigned.
- FAD + L-Malate -> FADH2 + Oxaloacetate in the cytosol. (S)-Malate:(acceptor) oxidoreductase (EC 1.1.5.4), encoded by WP_052044898.1.
- H+ + Oxaloacetate -> CO2 + Pyruvate in the cytosol. Oxaloacetate decarboxylase (EC 4.1.1.3), encoded by WP_032116011.1.
- CoA + Pyruvate -> Acetyl-CoA + Formate in the cytosol. Pyruvate formate lyase (EC 2.3.1.54), encoded by WP_032114774.1 or (WP_032115537.1 and WP_032115538.1).
- CoA + H+ + Pyruvate + Flavodoxin (oxidized) - obsolete -> Acetyl-CoA + CO2 + Flavodoxin (reduced) - obsolete in the cytosol. Pyruvate flavodoxin oxidoreductase (EC 1.2.7.-, 1.2.7.1), encoded by (WP_032114822.1 and WP_032115281.1) or (WP_032114822.1 and WP_032116242.1).
- CoA + 2 Flavodoxin semi oxidized + Pyruvate -> Acetyl-CoA + CO2 + 2 Flavodoxin reduced + H+ in the cytosol. Pyruvate synthase, encoded by (WP_032114822.1 and WP_032115281.1) or (WP_032114822.1 and WP_032116242.1).
- H+ + H2O + 1.5 O2 + Phosphate + Pyruvate -> Acetyl phosphate + CO2 + 2 Hydrogen peroxide in the cytosol. Pyruvate Oxidase (2), no gene assigned.